AGORA2 Pseudomonas aeruginosa MRW44 1: Pyruvate metabolism
Organism: Pseudomonas aeruginosa MRW44 1
26 reactions and 63 genes.
Reactions are grouped by the subsystem they have in other AGORA2 strains.

1. aldehyde dehydrogenase (aminoacetaldehyde, nad[c]) (AACGLYDH), EC 1.2.1.3
   Aminoacetaldehyde + H2O + NAD+ <=> Glycine + 2 H+ + NADH  (cytoplasm)
   Genes: WP_003114512.1 or WP_003114258.1 or A542_RS0129235 or WP_003107137.1 or A542_RS0121555 or WP_019372500.1 or WP_003102149.1 or A542_RS0102655 or WP_003112530.1 or WP_003112906.1 or WP_003112672.1 or WP_003114170.1 or WP_003101230.1 or WP_003101377.1 or A542_RS0122940 or A542_RS0127940 or WP_003098285.1 or WP_003113704.1

2. acetaldehyde dehydrogenase (acetylating) (ACALD), EC 1.2.1.10
   Acetaldehyde + CoA + NAD+ <=> Acetyl-CoA + H+ + NADH  (cytoplasm)
   Genes: A542_RS0114825

3. Acetyl-CoA:carbon-dioxide ligase (ADP-forming) (ACCOACL), EC 6.4.1.2
   Acetyl-CoA + Carboxybiotin-carboxyl-carrier protein => Holocarboxylase (biotin covalent bound to Lys residue of apoC) + Malonyl-CoA  (cytoplasm)
   Genes: A542_RS0110780 and A542_RS0103935

4. phosphotransacetylase (PTAr), EC 2.3.1.8
   Acetyl-CoA + phosphate <=> Acetyl phosphate + CoA  (cytoplasm)
   Genes: A542_RS0117275 or WP_003114221.1

5. acetate kinase (ACKr), EC 2.7.2.1
   Acetate + ATP <=> Acetyl phosphate + ADP  (cytoplasm)
   Genes: WP_003085814.1 or A542_RS0117270

6. acylphosphatase (2) (ACYP_2), EC 3.6.1.7
   Acetyl phosphate + H2O => Acetate + H+ + phosphate  (cytoplasm)
   Genes: A542_RS0116645

7. Pyrophosphate:acetate phosphotransferase (PPIACPT)
   Acetate + Diphosphate => Acetyl phosphate + phosphate  (cytoplasm)
   Genes: A542_RS0101940 or WP_003100033.1

8. Acyl-CoA hydrolase (ACOAH)
   Acyl coenzyme A + H2O <=> R total + CoA + 2 H+  (cytoplasm)
   Genes: A542_RS0106175 or A542_RS0119515 or A542_RS0110255

9. (R)-Acetoin racemase (ACTNR)
   (R)-Acetoin <=> (S)-Acetoin  (cytoplasm)
   Genes: A542_RS0120590 or WP_019372493.1

10. 2-Oxogluterate synthase (AKGS), EC 1.2.4.2, 1.8.1.4, 2.3.1.61
   CO2 + NADH + Succinyl-CoA => 2-Oxoglutarate + CoA + NAD+  (cytoplasm)
   Genes: A542_RS0111470 or A542_RS0111480 or A542_RS0111475

11. alcohol dehydrogenase (glycerol) (ALCD19), EC 1.1.1.1
   D-Glyceraldehyde + H+ + NADH <=> Glycerol + NAD+  (cytoplasm)
   Genes: A542_RS0114825 or A542_RS0108070 or A542_RS0102015 or A542_RS0115480 or A542_RS0119985 or WP_003113026.1 or WP_003113749.1 or A542_RS0116295 or WP_003113628.1

12. 2-Hydroxyethylenedicarboxylate hydro-lyase (HEDCHL)
   enol-Oxaloacetate <=> Acetylenedicarboxylate + H2O  (cytoplasm)
   Genes: WP_003112352.1

13. acetylenedicarboxylate carboxy-lyase (pyruvate-forming) (ACTLDCCL)
   Acetylenedicarboxylate + H2O + H+ <=> CO2 + Pyruvate  (cytoplasm)
   Genes: WP_003112352.1

14. 2-aceto-2-hydroxybutanoate synthase (ACHBS), EC 2.2.1.6
   2-Oxobutanoate + H+ + Pyruvate => (S)-2-Aceto-2-hydroxybutanoate + CO2  (cytoplasm)
   Genes: WP_003101357.1

15. D-Lactate Dehydrogenase (LDH_D), EC 1.1.1.28
   D-lactate + NAD+ <=> H+ + NADH + Pyruvate  (cytoplasm)
   Genes: A542_RS0116790 or A542_RS0116790

16. pyruvate oxidase (POX), EC 1.2.2.2
   H2O + Pyruvate + Ubiquinone-8 => Acetate + CO2 + Ubiquinol-8  (cytoplasm)
   Genes: A542_RS0102580

17. Lactaldehyde Dehydrogenase (LCADi), EC 1.2.1.22
   H2O + (S)-lactaldehyde + NAD+ => 2 H+ + L-lactate + NADH  (cytoplasm)
   Genes: A542_RS0108680

18. L-Lactate dehydrogenase, irreversible (L_LACD)
   2 Ferricytochrome c + L-lactate => 2 Ferrocytochrome C + 2 H+ + Pyruvate  (cytoplasm)
   Genes: A542_RS0126235 or A542_RS0125015

19. L-Lactate dehydrogenase (ubiquinone) (L_LACD2), EC 1.1.2.3
   L-lactate + Ubiquinone-8 => Pyruvate + Ubiquinol-8  (cytoplasm)
   Genes: A542_RS0125015 or A542_RS0126235

20. L-Lactate dehydrogenase (menaquinone) (L_LACD3), EC 1.1.2.3
   L-lactate + Menaquinone 8 => Menaquinol 8 + Pyruvate  (cytoplasm)
   Genes: A542_RS0126235 or A542_RS0125015

21. Malic Enzyme (NADP) (ME2), EC 1.1.1.40
   L-malate + NADP+ => CO2 + NADPH + Pyruvate  (cytoplasm)
   Genes: A542_RS0101290

22. phosphoenolpyruvate carboxylase (PPC), EC 4.1.1.31
   CO2 + H2O + Phosphoenolpyruvate => H+ + Oxaloacetate + phosphate  (cytoplasm)
   Genes: WP_003113850.1 or A542_RS0110540

23. D-Lactate dehydrogenase irreversible (D_LACD), EC 1.1.2.4, 1.1.2.5
   2 Ferricytochrome c + D-lactate => 2 Ferrocytochrome C + 2 H+ + Pyruvate  (cytoplasm)
   Genes: A542_RS0116790

24. Hydroxyacylglutathione Hydrolase (GLYOX), EC 3.1.2.6
   H2O + (R)-S-lactoylglutathionate(1-) => Reduced glutathione + H+ + D-lactate  (cytoplasm)
   Genes: WP_003087949.1 or A542_RS0112675

25. Lactoylglutathione Lyase (LGTHL), EC 4.4.1.5
   Reduced glutathione + methylglyoxal => (R)-S-lactoylglutathionate(1-)  (cytoplasm)
   Genes: A542_RS0126405 or A542_RS0101610 or WP_003112706.1 or A542_RS0125715 or WP_003101793.1 or WP_003113333.1 or WP_003112890.1

26. D-lactate dehydrogenase (LDH_D2), EC 1.1.2.4
   D-lactate + Ubiquinone-8 => Pyruvate + Ubiquinol-8  (cytoplasm)
   Genes: A542_RS0116790

Genes: WP_003114512.1, WP_003114258.1, A542_RS0129235, WP_003107137.1, A542_RS0121555, WP_019372500.1, WP_003102149.1, A542_RS0102655, WP_003112530.1, WP_003112906.1, WP_003112672.1, WP_003114170.1, WP_003101230.1, WP_003101377.1, A542_RS0122940, A542_RS0127940, WP_003098285.1, WP_003113704.1, A542_RS0114825, A542_RS0110780, A542_RS0103935, WP_003101357.1, WP_003085814.1, A542_RS0117270, A542_RS0106175, A542_RS0119515, A542_RS0110255, WP_003112352.1, A542_RS0120590, WP_019372493.1, A542_RS0116645, A542_RS0111470, A542_RS0111480, A542_RS0111475, A542_RS0108070, A542_RS0102015, A542_RS0115480, A542_RS0119985, WP_003113026.1, WP_003113749.1, A542_RS0116295, WP_003113628.1, A542_RS0116790, WP_003087949.1, A542_RS0112675, A542_RS0108680, A542_RS0126405, A542_RS0101610, WP_003112706.1, A542_RS0125715, WP_003101793.1, WP_003113333.1, WP_003112890.1, A542_RS0126235, A542_RS0125015, A542_RS0101290, A542_RS0102580, WP_003113850.1, A542_RS0110540, A542_RS0101940, WP_003100033.1, A542_RS0117275, WP_003114221.1